Organism: Bos taurus
Category: Metabolic
Propagated by homology from PW025686

Description
A triglyceride (TG, triacylglycerol, TAG, or triacylglyceride) is an ester derived from glycerol and three fatty acids. Triglycerides are the main constituents of body fat in humans and other animals, as well as vegetable fat. They are also present in the blood to enable the bidirectional transference of adipose fat and blood glucose from the liver, and are a major component of human skin oils. (Wikipedia) De novo biosynthesis of triglycerides is also known as the phosphatidic acid pathway, and it is mainly associated with the liver and adipose tissue. All membrane-localized enzymes are coloured dark green in the image. First, dihydroxyacetone phosphate (or glycerone phosphate) from glycolysis is used by the cytosolic enzyme glycerol-3-phosphate dehydrogenase [NAD(+)] to synthesize sn-glycerol 3-phosphate. Second, the mitochondrial outer membrane enzyme glycerol-3-phosphate acyltransferase esterifies an acyl-group to the sn-1 position of sn-glycerol 3-phosphate to form 1-acyl-sn-glycerol 3-phosphate (lysophosphatidic acid or LPA). The next three steps are localized to the endoplasmic reticulum membrane. The enzyme 1-acyl-sn-glycerol-3-phosphate acyltransferase converts LPA into phosphatidic acid (1,2-diacyl-sn-glycerol 3-phosphate) by esterifying an acyl-group to the sn-2 position of the glycerol backbone. Next, magnesium-dependent phosphatidate phosphatase catalyzes the conversion of phosphatidic acid into diacylglycerol. Last, the enzyme diacylglycerol O-acyltransferase synthesizes triacylglycerol from diacylglycerol and a fatty acyl-CoA.

Proteins
Glycerol-3-phosphate dehydrogenase [NAD(+)], cytoplasmic (GPD1, Q5EA88)

Metabolites
Arachidonyl-CoA; cis-Vaccenoyl-CoA; Coenzyme A; DG(20:4(5Z,8Z,11Z,14Z)/18:1(11Z)/0:0); Dihydroxyacetone phosphate; Glycerol 3-phosphate; Hydrogen Ion; LysoPA(20:4(5Z,8Z,11Z,14Z)/0:0); NAD; NADH; PA(20:4(5Z,8Z,11Z,14Z)/18:1(11Z)); Phosphate; Stearidonoyl-CoA; TG(20:4(5Z,8Z,11Z,14Z)/18:1(11Z)/18:4(6Z,9Z,12Z,15Z)); Water

Reactions among these elements
1. Dihydroxyacetone phosphate + NADH => Glycerol 3-phosphate + NAD; enzyme: Glycerol-3-phosphate dehydrogenase [NAD(+)], cytoplasmic (GPD1)
2. Arachidonyl-CoA + Glycerol 3-phosphate => Coenzyme A + LysoPA(20:4(5Z,8Z,11Z,14Z)/0:0); enzyme: Glycerol-3-phosphate acyltransferase (GNPAT)
3. LysoPA(20:4(5Z,8Z,11Z,14Z)/0:0) + cis-Vaccenoyl-CoA => Coenzyme A + PA(20:4(5Z,8Z,11Z,14Z)/18:1(11Z)); enzyme: 1-Acyl-sn-glycerol-3-phosphate acyltransferase
4. PA(20:4(5Z,8Z,11Z,14Z)/18:1(11Z)) + Water => DG(20:4(5Z,8Z,11Z,14Z)/18:1(11Z)/0:0) + Phosphate; enzyme: Phosphatidate phosphatase
5. DG(20:4(5Z,8Z,11Z,14Z)/18:1(11Z)/0:0) + Stearidonoyl-CoA => TG(20:4(5Z,8Z,11Z,14Z)/18:1(11Z)/18:4(6Z,9Z,12Z,15Z)) + Coenzyme A; enzyme: Diacylglycerol O-acyltransferase

Pathway: De Novo Triacylglycerol Biosynthesis TG(20:4(5Z,8Z,11Z,14Z)/18:1(11Z)/18:4(6Z,9Z,12Z,15Z)) (PW158774)